Glutamate metabolism in Bacteroides sp 9 1 42FAA
Subsystem of AGORA2 Bacteroides sp 9 1 42FAA, a genome-scale metabolic model of Bacteroides sp 9 1 42FAA, version 2.01. It holds 12 reactions and 14 genes.

- D-Glutamate <-> L-glutamate in the cytosol. glutamate racemase (EC 5.1.1.3), encoded by 457395.6.958.peg.
- 2-Oxoglutarate + L-alanine <-> L-glutamate + Pyruvate in the cytosol. L-Alanine Transaminase (EC 2.6.1.2), encoded by 457395.6.133.peg.
- ATP + L-glutamate + Ammonium -> ADP + L-glutamine + H+ + phosphate in the cytosol. Glutamine Synthetase (EC 6.3.1.2), encoded by 457395.6.1409_19.peg or 457395.6.2567_18.peg or 457395.6.3746_19.peg.
- L-glutamine + H2O -> L-glutamate + Ammonium in the cytosol. glutaminase (EC 1.4.1.13, 1.4.7.1, 3.5.1.2, 3.5.1.38, 4.3.3.6, 6.3.4.2, 6.3.5.2, 6.3.5.4, 6.3.5.5), encoded by 457395.6.163.peg or 457395.6.3202.peg.
- L-glutamate + H+ -> 4-Aminobutanoate + CO2 in the cytosol. Glutamate Decarboxylase (EC 4.1.1.15), encoded by 457395.6.peg.162.
- L-glutamate + H2O + NAD+ -> 2-Oxoglutarate + H+ + NADH + Ammonium in the cytosol. glutamate dehydrogenase (NAD) (EC 1.4.1.4), encoded by 457395.6.2897_6_8.peg.
- L-glutamate + H2O + NADP+ <-> 2-Oxoglutarate + H+ + NADPH + Ammonium in the cytosol. glutamate dehydrogenase (NADP) (EC 1.4.1.4), encoded by 457395.6.2897_6_8.peg.
- 2 L-glutamate + NADP+ <-> 2-Oxoglutarate + L-glutamine + H+ + NADPH in the cytosol. L-Glutamate:NADP+ oxidoreductase (transaminating) (EC 1.4.1.13), encoded by 457395.6.peg.280 and 457395.6.peg.281.
- 2-Oxoglutarate + L-glutamine + H+ + NADH -> 2 L-glutamate + NAD+ in the cytosol. glutamate synthase (NADH2) (EC 1.4.1.13), encoded by 457395.6.280_1.peg or 457395.6.281_2.peg.
- 2-Oxoglutarate + L-glutamine + H+ + NADPH -> 2 L-glutamate + NADP+ in the cytosol. glutamate synthase (NADPH) (EC 1.4.1.13), encoded by 457395.6.peg.280 and 457395.6.peg.281.
- 1-Pyrroline-5-carboxylate + 2 H2O + NAD+ -> L-glutamate + H+ + NADH in the cytosol. 1-pyrroline-5-carboxylate dehydrogenase (EC 1.5.1.12), encoded by 457395.6.peg.3707.
- L-Glutamate 5-semialdehyde + H2O + NAD+ -> L-glutamate + 2 H+ + NADH in the cytosol. 1-pyrroline-5-carboxylate dehydrogenase (EC 1.5.1.12), encoded by 457395.6.peg.3707.

Genes: 457395.6.133.peg, 457395.6.1409_19.peg, 457395.6.2567_18.peg, 457395.6.3746_19.peg, 457395.6.peg.162, 457395.6.2897_6_8.peg, 457395.6.163.peg, 457395.6.3202.peg, 457395.6.peg.280, 457395.6.peg.281, 457395.6.958.peg, 457395.6.280_1.peg, 457395.6.281_2.peg, 457395.6.peg.3707